One carbon pool by folate in Acetobacter nitrogenifigens DSM 23921 = NBRC 105050
Subsystem of Acetobacter_nitrogenifigens_DSM_23921_SEED_model (sandialabs/RetSynth), a genome-scale metabolic model of Acetobacter nitrogenifigens DSM 23921 = NBRC 105050. It holds 5 reactions and 3 genes.
The model file names no subsystems; reactions are grouped by the subsystem or pathway that their identifiers have in BiGG, VMH, KEGG or MetaCyc, so a group may be only a fragment of its pathway.

1. 5,10-methylenetetrahydrofolate:NADP+ oxidoreductase, EC 1.5.1.5
   NADP + 5-10-Methylenetetrahydrofolate ⇌ 5-10-Methenyltetrahydrofolate + NADPH  (cytosol_0)
   Genes: kb|g.206997.CDS.416 and kb|g.206997.CDS.416

2. 5,10-Methenyltetrahydrofolate 5-hydrolase(decyclizing), EC 3.5.4.9
   H2O + 5-10-Methenyltetrahydrofolate ⇌ 10-Formyltetrahydrofolate + H+  (cytosol_0)
   Genes: kb|g.206997.CDS.416 and kb|g.206997.CDS.416

3. 5-Formyltetrahydrofolate cyclo-ligase (ADP-forming), EC 6.3.3.2
   ATP + 5-Formyltetrahydrofolate → 5-10-Methenyltetrahydrofolate + Phosphate + ADP  (cytosol_0)
   Genes: kb|g.206997.CDS.3545

4. 5,6,7,8-Tetrahydrofolate:NADP+ oxidoreductase, EC 1.5.1.3
   NADP + Tetrahydrofolate ⇌ H+ + Dihydrofolate + NADPH  (cytosol_0)
   Genes: kb|g.206997.CDS.2058

5. Dihydrofolate:NADP+ oxidoreductase, EC 1.5.1.3
   NADP + Dihydrofolate ⇌ H+ + Folate + NADPH  (cytosol_0)
   Genes: kb|g.206997.CDS.2058